One subsystem of SRR9274971.asm1 (Gibbons-Lab/2021_microbiome_course_data), a genome-scale metabolic model of an organism or community that the file does not name: 6 reactions and 6 genes.
The model file names no subsystems; reactions are grouped by the subsystem or pathway that their identifiers have in BiGG, VMH, KEGG or MetaCyc, so a group may be only a fragment of its pathway.

reaction | equation | compartment | EC | gene rule | PMID
Benzoate 1,2-dioxygenase | Benzoate + H+ + NADH + O2 -> Cis-1,2-Dihydroxycyclohexa-3,5-diene-1-carboxylate + NAD+ | cytosol | 1.14.12.10 | k141_885_7 | -
1,2-dihydrodihydroxybenzoate dehydrogenase | Cis-1,2-Dihydroxycyclohexa-3,5-diene-1-carboxylate + NAD+ -> Catechol + CO2 + NADH | cytosol | 1.3.1.25 | k141_11_4 or k141_830_9 | -
3-oxoadipate enol-lactone hydrolase | 5-Oxo-4,5-dihydrofuran-2-acetate + H2O -> 3-Oxoadipate + H+ | cytosol | 3.1.1.24 | - | -
3-oxoadipate CoA-transferase | 3-Oxoadipate + Succinyl-CoA -> 3-Oxoadipyl-CoA + Succinate | cytosol | 2.8.3.6 | k141_126_4 and k141_126_5 | -
Protocatechuate 3 4 dioxygenase | 3,4-Dihydroxybenzoate + O2 -> Cis,cis-Butadiene-1,2,4-tricarboxylate + 2 H+ | cytosol | 1.13.11.3 | - | -
3 carboxy cis cis muconate cycloisomerase | Cis,cis-Butadiene-1,2,4-tricarboxylate + H+ -> 4-Carboxymuconolactone | cytosol | 5.5.1.2 | k141_1068_624 | -

Genes: k141_126_4, k141_126_5, k141_885_7, k141_11_4, k141_830_9, k141_1068_624

Subsystem: Aromatic Compounds Degradation, B Ketoadipate pathway